Pathway: Metabolic pathways - Melampsora larici-populina (part 3 of 9)
KEGG pathway mlr01100
Organism: Melampsora larici-populina (Eukaryotes > Fungi > Basidiomycetes > Pucciniomycetes)
The steps and any description are KEGG's general ones. This genome's genes are matched to them by orthology.

[Thiamine biosynthesis, pyridoxal-5P => TMP/thiamine/TPP (module M00898, complete in this genome)]
7. Thiamine <=> Thiamin diphosphate. ATP + Thiamine <=> AMP + Thiamin diphosphate (R00619, EC 2.7.6.2). Catalysed by thiamine pyrophosphokinase: MELLADRAFT_92108.

[Guanine ribonucleotide biosynthesis, IMP => GDP,GTP (module M00050, complete in this genome)]
1. IMP <=> Xanthosine 5'-phosphate. IMP + NAD+ + H2O <=> Xanthosine 5'-phosphate + NADH + H+ (R01130, EC 1.1.1.205). Catalysed by IMP dehydrogenase: MELLADRAFT_43532.
2. Xanthosine 5'-phosphate <=> GMP. ATP + Xanthosine 5'-phosphate + Ammonia <=> AMP + Diphosphate + GMP (R01230, EC 6.3.5.2). Catalysed by GMP synthase (glutamine-hydrolysing): MELLADRAFT_117187. Alternatively: ATP + Xanthosine 5'-phosphate + L-Glutamine + H2O <=> AMP + Diphosphate + GMP + L-Glutamate (R01231, EC 6.3.5.2). Catalysed by GMP synthase (glutamine-hydrolysing): MELLADRAFT_117187.
3. GMP <=> GDP. ATP + GMP <=> ADP + GDP (R00332, EC 2.7.4.8). Catalysed by guanylate kinase: MELLADRAFT_51507.
4. GDP <=> GTP. ATP + GDP <=> ADP + GTP (R00330, EC 2.7.4.6). Catalysed by nucleoside-diphosphate kinase: MELLADRAFT_75797, MELLADRAFT_87302.

[Pyrimidine ribonucleotide biosynthesis, UMP => UDP/UTP,CDP/CTP (module M00052, complete in this genome)]
1. UMP <=> UDP. ATP + UMP <=> ADP + UDP (R00158, EC 2.7.4.14). Catalysed by UMP-CMP kinase: MELLADRAFT_105319, MELLADRAFT_117975.
2. UDP <=> UTP. ATP + UDP <=> ADP + UTP (R00156, EC 2.7.4.6). Catalysed by nucleoside-diphosphate kinase: MELLADRAFT_75797, MELLADRAFT_87302.
3. UTP <=> CTP. ATP + UTP + Ammonia <=> ADP + Orthophosphate + CTP (R00571, EC 6.3.4.2). Catalysed by CTP synthase: MELLADRAFT_52583. Alternatively: ATP + UTP + L-Glutamine + H2O <=> ADP + Orthophosphate + CTP + L-Glutamate (R00573, EC 6.3.4.2). Catalysed by CTP synthase: MELLADRAFT_52583.
4. CTP <=> CDP. ATP + CDP <=> ADP + CTP (R00570, EC 2.7.4.6). Catalysed by nucleoside-diphosphate kinase: MELLADRAFT_75797, MELLADRAFT_87302.

[Pentose phosphate pathway, oxidative phase, glucose-6P => ribulose-5P (module M00006, complete in this genome)]
1. beta-D-Glucose 6-phosphate <=> D-Glucono-1,5-lactone 6-phosphate. beta-D-Glucose 6-phosphate + NADP+ <=> D-Glucono-1,5-lactone 6-phosphate + NADPH + H+ (R02736, EC 1.1.1.363, 1.1.1.49). Catalysed by glucose-6-phosphate 1-dehydrogenase: MELLADRAFT_42219, MELLADRAFT_74091. Alternatively: beta-D-Glucose 6-phosphate + NAD+ <=> D-Glucono-1,5-lactone 6-phosphate + NADH + H+ (R10907, EC 1.1.1.363). Catalysed by glucose-6-phosphate 1-dehydrogenase: MELLADRAFT_42219, MELLADRAFT_74091.
2. D-Glucono-1,5-lactone 6-phosphate <=> 6-Phospho-D-gluconate. D-Glucono-1,5-lactone 6-phosphate + H2O <=> 6-Phospho-D-gluconate (R02035, EC 3.1.1.31). Catalysed by 6-phosphogluconolactonase: MELLADRAFT_34495, MELLADRAFT_34627, MELLADRAFT_50106.
3. 6-Phospho-D-gluconate <=> D-Ribulose 5-phosphate. 6-Phospho-D-gluconate + NADP+ <=> D-Ribulose 5-phosphate + CO2 + NADPH + H+ (R01528, EC 1.1.1.44). Catalysed by 6-phosphogluconate dehydrogenase: MELLADRAFT_47344. Alternatively: 6-Phospho-D-gluconate + NAD+ <=> D-Ribulose 5-phosphate + CO2 + NADH + H+ (R10221, EC 1.1.1.343). Catalysed by 6-phosphogluconate dehydrogenase: MELLADRAFT_47344.

[Coenzyme A biosynthesis, pantothenate => CoA (module M00120, complete in this genome)]
1. Pantothenate <=> D-4'-Phosphopantothenate. ATP + Pantothenate <=> ADP + D-4'-Phosphopantothenate (R03018, EC 2.7.1.33). Catalysed by type II pantothenate kinase: MELLADRAFT_115192.
2. D-4'-Phosphopantothenate <=> (R)-4'-Phosphopantothenoyl-L-cysteine. ATP + D-4'-Phosphopantothenate + L-Cysteine <=> AMP + Diphosphate + (R)-4'-Phosphopantothenoyl-L-cysteine (R04230, EC 6.3.2.51). Catalysed by phosphopantothenate---cysteine ligase (ATP): MELLADRAFT_38628.
3. (R)-4'-Phosphopantothenoyl-L-cysteine <=> Pantetheine 4'-phosphate. (R)-4'-Phosphopantothenoyl-L-cysteine <=> Pantetheine 4'-phosphate + CO2 (R03269, EC 4.1.1.36). Catalysed by phosphopantothenoylcysteine decarboxylase: MELLADRAFT_35137, MELLADRAFT_54361.
4. Pantetheine 4'-phosphate <=> Dephospho-CoA. ATP + Pantetheine 4'-phosphate <=> Diphosphate + Dephospho-CoA (R03035, EC 2.7.7.3). Catalysed by pantetheine-phosphate adenylyltransferase: MELLADRAFT_29192.
5. Dephospho-CoA <=> CoA. ATP + Dephospho-CoA <=> ADP + CoA (R00130, EC 2.7.1.24). Catalysed by dephospho-CoA kinase: MELLADRAFT_33140.

[Biotin biosynthesis, pimeloyl-ACP/CoA => biotin (module M00123, complete in this genome)]
1. Pimeloyl-[acyl-carrier protein] <=> 8-Amino-7-oxononanoate. Pimeloyl-[acyl-carrier protein] + L-Alanine <=> 8-Amino-7-oxononanoate + Acyl-carrier protein + CO2 (R10124, EC 2.3.1.47). Catalysed by 8-amino-7-oxononanoate synthase: MELLADRAFT_116914.
2. New starting compound: Pimeloyl-CoA <=> 8-Amino-7-oxononanoate. Pimeloyl-CoA + L-Alanine <=> 8-Amino-7-oxononanoate + CoA + CO2 (R03210, EC 2.3.1.47). Catalysed by 8-amino-7-oxononanoate synthase: MELLADRAFT_116914.
3. 8-Amino-7-oxononanoate <=> 7,8-Diaminononanoate. S-Adenosyl-L-methionine + 8-Amino-7-oxononanoate <=> S-Adenosyl-4-methylthio-2-oxobutanoate + 7,8-Diaminononanoate (R03231, EC 2.6.1.62). Catalysed by bifunctional dethiobiotin synthetase / spermidine---8-amino-7-oxononanoate transaminase: MELLADRAFT_45909.
4. 7,8-Diaminononanoate <=> Dethiobiotin. ATP + 7,8-Diaminononanoate + CO2 <=> ADP + Orthophosphate + Dethiobiotin (R03182, EC 6.3.3.3). Catalysed by bifunctional dethiobiotin synthetase / spermidine---8-amino-7-oxononanoate transaminase: MELLADRAFT_45909.
5. Dethiobiotin <=> Biotin. Dethiobiotin + Sulfur donor + 2 S-Adenosyl-L-methionine + 2 e- + 2 H+ <=> Biotin + 2 L-Methionine + 2 5'-Deoxyadenosine (R01078, EC 2.8.1.6). Catalysed by biotin synthase: MELLADRAFT_73336.

[Sphingosine biosynthesis (module M00099, complete in this genome)]
1. Palmitoyl-CoA <=> 3-Dehydrosphinganine. Palmitoyl-CoA + L-Serine <=> 3-Dehydrosphinganine + CoA + CO2 (R01281, EC 2.3.1.50). Catalysed by serine palmitoyltransferase: MELLADRAFT_104834, MELLADRAFT_112389, MELLADRAFT_117359, MELLADRAFT_23775, MELLADRAFT_43664.
2. 3-Dehydrosphinganine <=> Sphinganine. Sphinganine + NADP+ <=> 3-Dehydrosphinganine + NADPH + H+ (R02978, EC 1.1.1.102). Catalysed by 3-dehydrosphinganine reductase: MELLADRAFT_48499.
3. Sphinganine <=> Dihydroceramide. Acyl-CoA + Sphinganine <=> CoA + Dihydroceramide (R06517, EC 2.3.1.297). Catalysed by very-long-chain ceramide synthase: MELLADRAFT_26073, MELLADRAFT_47359.
4. Dihydroceramide <=> N-Acylsphingosine. Dihydroceramide + 2 Ferrocytochrome b5 + Oxygen + 2 H+ <=> N-Acylsphingosine + 2 Ferricytochrome b5 + 2 H2O (R06519, EC 1.14.19.17). Catalysed by sphingolipid 4-desaturase/C4-monooxygenase: MELLADRAFT_94954.
5. N-Acylsphingosine <=> Sphingosine. N-Acylsphingosine + H2O <=> Fatty acid + Sphingosine (R01494, EC 3.5.1.23). Catalysed by neutral ceramidase: MELLADRAFT_32243.

[N-glycan precursor trimming (module M00073, complete in this genome)]
1. (Glc)3 (GlcNAc)2 (Man)9 (Asn)1 <=> (Glc)2 (GlcNAc)2 (Man)9 (Asn)1. H2O + G00009 <=> beta-D-Glucose + G00171 (R05979, EC 3.2.1.106). Catalysed by mannosyl-oligosaccharide glucosidase: MELLADRAFT_109969.
2. (Glc)2 (GlcNAc)2 (Man)9 (Asn)1 <=> (Glc)1 (GlcNAc)2 (Man)9 (Asn)1. H2O + G00171 <=> D-Glucose + G00010 (R05980, EC 3.2.1.207). Catalysed by mannosyl-oligosaccharide alpha-1,3-glucosidase: MELLADRAFT_88331, MELLADRAFT_88334.
3. (Glc)1 (GlcNAc)2 (Man)9 (Asn)1 <=> (GlcNAc)2 (Man)9 (Asn)1. H2O + G00010 <=> D-Glucose + G00011 (R05981, EC 3.2.1.207). Catalysed by mannosyl-oligosaccharide alpha-1,3-glucosidase: MELLADRAFT_88331, MELLADRAFT_88334.
4. (GlcNAc)2 (Man)9 (Asn)1 <=> (GlcNAc)2 (Man)8 (Asn)1. H2O + G00011 <=> D-Mannose + G10694 (R06722, EC 3.2.1.209). Catalysed by endoplasmic reticulum Man9GlcNAc2 1,2-alpha-mannosidase: MELLADRAFT_32725.
5. (GlcNAc)2 (Man)8 (Asn)1 <=> (GlcNAc)2 (Man)5 (Asn)1. G10694 + 3 H2O <=> G00012 + 3 D-Mannose (R12479, EC 3.2.1.113). Catalysed by mannosyl-oligosaccharide alpha-1,2-mannosidase: MELLADRAFT_107270, MELLADRAFT_109158, MELLADRAFT_110439, MELLADRAFT_112330, MELLADRAFT_112388, MELLADRAFT_117750, MELLADRAFT_73317, MELLADRAFT_90152, MELLADRAFT_91990, MELLADRAFT_94782.

[GABA (gamma-Aminobutyrate) shunt (module M00027, complete in this genome)]
1. L-Glutamate <=> 4-Aminobutanoate. L-Glutamate <=> 4-Aminobutanoate + CO2 (R00261, EC 4.1.1.15). Catalysed by glutamate decarboxylase: MELLADRAFT_116911, MELLADRAFT_36903, MELLADRAFT_50291.
2. 4-Aminobutanoate <=> Succinate semialdehyde. 4-Aminobutanoate + 2-Oxoglutarate <=> Succinate semialdehyde + L-Glutamate (R01648, EC 2.6.1.19). Catalysed by 4-aminobutyrate aminotransferase / (S)-3-amino-2-methylpropionate transaminase: MELLADRAFT_33755.
3. Succinate semialdehyde <=> Succinate. Succinate semialdehyde + NAD+ + H2O <=> Succinate + NADH + H+ (R00713, EC 1.2.1.16). Catalysed by succinate-semialdehyde dehydrogenase / glutarate-semialdehyde dehydrogenase: MELLADRAFT_75264. Alternatively: Succinate semialdehyde + NADP+ + H2O <=> Succinate + NADPH + H+ (R00714, EC 1.2.1.16, 1.2.1.79). Catalysed by succinate-semialdehyde dehydrogenase / glutarate-semialdehyde dehydrogenase: MELLADRAFT_75264.

[Methionine degradation (module M00035, complete in this genome)]
1. L-Methionine <=> S-Adenosyl-L-methionine. Orthophosphate + Diphosphate + S-Adenosyl-L-methionine <=> ATP + L-Methionine + H2O (R00177, EC 2.5.1.6). Catalysed by S-adenosylmethionine synthetase: MELLADRAFT_45179, MELLADRAFT_90437.
2. S-Adenosyl-L-methionine <=> S-Adenosyl-L-homocysteine. S-Adenosyl-L-methionine + DNA cytosine <=> S-Adenosyl-L-homocysteine + 5-Methylcytosine in DNA (R04858, EC 2.1.1.37). Catalysed by DNA (cytosine-5)-methyltransferase 1: MELLADRAFT_85954.
3. S-Adenosyl-L-homocysteine <=> L-Homocysteine. S-Adenosyl-L-homocysteine + H2O <=> Adenosine + L-Homocysteine (R00192, EC 3.13.2.1). Catalysed by adenosylhomocysteinase: MELLADRAFT_44719.
4. L-Serine + L-Homocysteine <=> L-Cystathionine. L-Serine + L-Homocysteine <=> L-Cystathionine + H2O (R01290, EC 4.2.1.22). Catalysed by cystathionine beta-synthase: MELLADRAFT_90242.

[Adenine ribonucleotide biosynthesis, IMP => ADP,ATP (module M00049, complete in this genome)]
1. IMP <=> N6-(1,2-Dicarboxyethyl)-AMP. GTP + IMP + L-Aspartate <=> GDP + Orthophosphate + N6-(1,2-Dicarboxyethyl)-AMP (R01135, EC 6.3.4.4). Catalysed by adenylosuccinate synthase: MELLADRAFT_47725.
2. N6-(1,2-Dicarboxyethyl)-AMP <=> AMP. N6-(1,2-Dicarboxyethyl)-AMP <=> Fumarate + AMP (R01083, EC 4.3.2.2). Catalysed by adenylosuccinate lyase: MELLADRAFT_115953.
3. AMP => ADP. ATP + AMP <=> 2 ADP (R00127, EC 2.7.4.3). Catalysed by adenylate kinase: MELLADRAFT_47283; adenylate kinase: MELLADRAFT_34310. Alternatively: Nucleoside triphosphate + AMP <=> NDP + ADP (R00333, EC 2.7.4.10). Catalysed by nucleoside-triphosphate--adenylate kinase: MELLADRAFT_114869.
4. ADP <=> ATP. ATP + NDP <=> ADP + Nucleoside triphosphate (R00331, EC 2.7.4.6). Catalysed by nucleoside-diphosphate kinase: MELLADRAFT_75797, MELLADRAFT_87302.

[C1-unit interconversion, eukaryotes (module M00141, complete in this genome)]
1. Tetrahydrofolate <=> 5,10-Methylenetetrahydrofolate. 5,10-Methylenetetrahydrofolate + Glycine + H2O <=> Tetrahydrofolate + L-Serine (R00945, EC 2.1.2.1). Catalysed by glycine hydroxymethyltransferase: MELLADRAFT_53874.
2. 5,10-Methylenetetrahydrofolate <=> 5,10-Methenyltetrahydrofolate. 5,10-Methylenetetrahydrofolate + NADP+ <=> 5,10-Methenyltetrahydrofolate + NADPH (R01220, EC 1.5.1.5). Catalysed by methylenetetrahydrofolate dehydrogenase (NADP+) / methenyltetrahydrofolate cyclohydrolase / formyltetrahydrofolate synthetase: MELLADRAFT_102871.
3. 5,10-Methenyltetrahydrofolate <=> 10-Formyltetrahydrofolate. 5,10-Methenyltetrahydrofolate + H2O <=> 10-Formyltetrahydrofolate + H+ (R01655, EC 3.5.4.9). Catalysed by methylenetetrahydrofolate dehydrogenase (NADP+) / methenyltetrahydrofolate cyclohydrolase / formyltetrahydrofolate synthetase: MELLADRAFT_102871.
4. 10-Formyltetrahydrofolate <=> Tetrahydrofolate. Tetrahydrofolate + Formate + ATP <=> ADP + Orthophosphate + 10-Formyltetrahydrofolate (R00943, EC 6.3.4.3). Catalysed by methylenetetrahydrofolate dehydrogenase (NADP+) / methenyltetrahydrofolate cyclohydrolase / formyltetrahydrofolate synthetase: MELLADRAFT_102871.

[Lysine biosynthesis, 2-oxoglutarate => 2-oxoadipate (module M00433, complete in this genome)]
1. 2-Oxoglutarate + Acetyl-CoA <=> (R)-2-Hydroxybutane-1,2,4-tricarboxylate. Acetyl-CoA + H2O + 2-Oxoglutarate <=> (R)-2-Hydroxybutane-1,2,4-tricarboxylate + CoA (R00271, EC 2.3.3.14). Catalysed by homocitrate synthase: MELLADRAFT_50387.
2. (R)-2-Hydroxybutane-1,2,4-tricarboxylate <=> (Z)-But-1-ene-1,2,4-tricarboxylate. (R)-2-Hydroxybutane-1,2,4-tricarboxylate <=> (Z)-But-1-ene-1,2,4-tricarboxylate + H2O (R03444, EC 4.2.1.-). Catalysed by homoaconitase: MELLADRAFT_35544.
3. (Z)-But-1-ene-1,2,4-tricarboxylate <=> Homoisocitrate. Homoisocitrate <=> (Z)-But-1-ene-1,2,4-tricarboxylate + H2O (R04371, EC 4.2.1.36). Catalysed by homoaconitate hydratase: MELLADRAFT_105205.
4. Homoisocitrate <=> 2-Oxoadipate. Homoisocitrate + NAD+ <=> 2-Oxoadipate + CO2 + NADH + H+ (R01934, EC 1.1.1.87). Catalysed by homoisocitrate dehydrogenase: MELLADRAFT_35949.

[Assimilatory sulfate reduction, sulfate => H2S (module M00176, complete in this genome)]
1. Sulfate <=> Adenylyl sulfate. ATP + Sulfate <=> Diphosphate + Adenylyl sulfate (R00529, EC 2.7.7.4). Catalysed by sulfate adenylyltransferase: MELLADRAFT_33800.
2. Adenylyl sulfate <=> 3'-Phosphoadenylyl sulfate. ATP + Adenylyl sulfate <=> ADP + 3'-Phosphoadenylyl sulfate (R00509, EC 2.7.1.25). Catalysed by adenylylsulfate kinase: MELLADRAFT_36977, MELLADRAFT_84506.
3. 3'-Phosphoadenylyl sulfate <=> Sulfite. Thioredoxin + 3'-Phosphoadenylyl sulfate <=> Thioredoxin disulfide + Sulfite + Adenosine 3',5'-bisphosphate (R02021, EC 1.8.4.8). Catalysed by phosphoadenosine phosphosulfate reductase: MELLADRAFT_28037, MELLADRAFT_37430.
4. Sulfite <=> Hydrogen sulfide. Hydrogen sulfide + 3 NADP+ + 3 H2O <=> Sulfite + 3 NADPH + 3 H+ (R00858, EC 1.8.1.2). Catalysed by sulfite reductase (NADPH) flavoprotein alpha-component: MELLADRAFT_86297; sulfite reductase (NADPH) hemoprotein beta-component: MELLADRAFT_33405.

[Glycine cleavage system (module M00621, complete in this genome)]
1. Glycine + Lipoylprotein <=> [Protein]-S8-aminomethyldihydrolipoyllysine + CO2 (R03425, EC 1.4.4.2). Catalysed by glycine cleavage system P protein (glycine dehydrogenase): MELLADRAFT_45372.
2. [Protein]-S8-aminomethyldihydrolipoyllysine + Tetrahydrofolate <=> Dihydrolipoylprotein + 5,10-Methylenetetrahydrofolate + Ammonia (R04125, EC 2.1.2.10). Catalysed by glycine cleavage system T protein (aminomethyltransferase): MELLADRAFT_51063.
3. Dihydrolipoylprotein <=> Lipoylprotein. Dihydrolipoylprotein + NAD+ <=> Lipoylprotein + NADH + H+ (R03815, EC 1.8.1.4). Catalysed by dihydrolipoyl dehydrogenase: MELLADRAFT_117424.
4. From the substrate of step 2: Glycine + Tetrahydrofolate <=> Ammonia + 5,10-Methylenetetrahydrofolate. Glycine + Tetrahydrofolate + NAD+ <=> 5,10-Methylenetetrahydrofolate + Ammonia + CO2 + NADH + H+ (R01221, EC 1.4.1.27). Catalysed by glycine cleavage system P protein (glycine dehydrogenase): MELLADRAFT_45372; dihydrolipoyl dehydrogenase: MELLADRAFT_117424; glycine cleavage system T protein (aminomethyltransferase): MELLADRAFT_51063; glycine cleavage system H protein: MELLADRAFT_86990.

[Galactose degradation, Leloir pathway, galactose => alpha-D-glucose-1P (module M00632, complete in this genome)]
1. D-Galactose <=> alpha-D-Galactose (R10619, EC 5.1.3.3). Catalysed by aldose 1-epimerase: MELLADRAFT_38932, MELLADRAFT_87621.
2. alpha-D-Galactose <=> alpha-D-Galactose 1-phosphate. ATP + alpha-D-Galactose <=> ADP + alpha-D-Galactose 1-phosphate (R01092, EC 2.7.1.6). Catalysed by galactokinase: MELLADRAFT_45387.
3. alpha-D-Galactose 1-phosphate + UDP-glucose <=> UDP-alpha-D-galactose + D-Glucose 1-phosphate. UDP-glucose + alpha-D-Galactose 1-phosphate <=> D-Glucose 1-phosphate + UDP-alpha-D-galactose (R00955, EC 2.7.7.12). Catalysed by UDPglucose--hexose-1-phosphate uridylyltransferase: MELLADRAFT_32219.
4. UDP-alpha-D-galactose <=> UDP-glucose. UDP-glucose <=> UDP-alpha-D-galactose (R00291, EC 5.1.3.2). Catalysed by UDP-glucose 4-epimerase: MELLADRAFT_46295, MELLADRAFT_49440.

[Leucine biosynthesis, 2-oxoisovalerate => 2-oxoisocaproate (module M00432, complete in this genome)]
1. 3-Methyl-2-oxobutanoic acid + Acetyl-CoA <=> alpha-Isopropylmalate. alpha-Isopropylmalate + CoA <=> Acetyl-CoA + 3-Methyl-2-oxobutanoic acid + H2O (R01213, EC 2.3.3.13). Catalysed by 2-isopropylmalate synthase: MELLADRAFT_95298.
2. alpha-Isopropylmalate => (2R,3S)-3-Isopropylmalate. alpha-Isopropylmalate <=> 2-Isopropylmaleate + H2O (R03968, EC 4.2.1.33). Catalysed by 3-isopropylmalate dehydratase: MELLADRAFT_44992. Then: (2R,3S)-3-Isopropylmalate <=> 2-Isopropylmaleate + H2O (R04001, EC 4.2.1.33). Catalysed by 3-isopropylmalate dehydratase: MELLADRAFT_44992.
3. (2R,3S)-3-Isopropylmalate <=> 4-Methyl-2-oxopentanoate. (2R,3S)-3-Isopropylmalate + NAD+ <=> (2S)-2-Isopropyl-3-oxosuccinate + NADH + H+ (R04426, EC 1.1.1.85). Catalysed by 3-isopropylmalate dehydrogenase: MELLADRAFT_43354. Then: 4-Methyl-2-oxopentanoate + CO2 <=> (2S)-2-Isopropyl-3-oxosuccinate (R01652). Non-enzymatic.

[Fatty acid biosynthesis, initiation (module M00082, complete in this genome)]
1. Acetyl-CoA <=> Malonyl-CoA. ATP + Acetyl-CoA + HCO3- <=> ADP + Orthophosphate + Malonyl-CoA (R00742, EC 6.4.1.2). Catalysed by acetyl-CoA carboxylase / biotin carboxylase 1: MELLADRAFT_48710.
2. Malonyl-CoA <=> Malonyl-[acyl-carrier protein]. Malonyl-CoA + Acyl-carrier protein <=> CoA + Malonyl-[acyl-carrier protein] (R01626, EC 2.3.1.86). Catalysed by fatty acid synthase subunit beta, fungi type: MELLADRAFT_115404, MELLADRAFT_79679.
3. From the substrate of step 1: Acetyl-CoA <=> Acetyl-[acyl-carrier protein]. Acetyl-CoA + Acyl-carrier protein <=> CoA + Acetyl-[acyl-carrier protein] (R01624, EC 2.3.1.86). Catalysed by fatty acid synthase subunit beta, fungi type: MELLADRAFT_115404, MELLADRAFT_79679.
4. Acetyl-[acyl-carrier protein] + Malonyl-[acyl-carrier protein] <=> Acetoacetyl-[acp]. Reaction R04355 (MELLADRAFT_45383), as in step 1 of module M00083.

[UDP-GlcNAc biosynthesis, eukaryotes, Fru-6P => UDP-GlcNAc (module M00892, complete in this genome)]
1. D-Fructose 6-phosphate <=> D-Glucosamine 6-phosphate. L-Glutamine + D-Fructose 6-phosphate <=> L-Glutamate + D-Glucosamine 6-phosphate (R00768, EC 2.6.1.16). Catalysed by glutamine---fructose-6-phosphate transaminase (isomerizing): MELLADRAFT_70720.
2. D-Glucosamine 6-phosphate <=> N-Acetyl-D-glucosamine 6-phosphate. Acetyl-CoA + D-Glucosamine 6-phosphate <=> CoA + N-Acetyl-D-glucosamine 6-phosphate (R02058, EC 2.3.1.4). Catalysed by glucosamine-phosphate N-acetyltransferase: MELLADRAFT_67424.
3. N-Acetyl-D-glucosamine 6-phosphate <=> N-Acetyl-alpha-D-glucosamine 1-phosphate (R08193, EC 5.4.2.3). Catalysed by phosphoacetylglucosamine mutase: MELLADRAFT_116324.
4. N-Acetyl-alpha-D-glucosamine 1-phosphate <=> UDP-N-acetyl-alpha-D-glucosamine. UTP + N-Acetyl-alpha-D-glucosamine 1-phosphate <=> Diphosphate + UDP-N-acetyl-alpha-D-glucosamine (R00416, EC 2.7.7.23). Catalysed by UDP-N-acetylglucosamine/UDP-N-acetylgalactosamine diphosphorylase: MELLADRAFT_68306.

[Proline metabolism (module M00972, complete in this genome)]
1. L-Ornithine <=> L-Glutamate 5-semialdehyde. L-Ornithine + 2-Oxoglutarate <=> L-Glutamate 5-semialdehyde + L-Glutamate (R00667, EC 2.6.1.13). Catalysed by ornithine--oxo-acid transaminase: MELLADRAFT_71367.
2. L-Glutamate 5-semialdehyde <=> (S)-1-Pyrroline-5-carboxylate. L-Glutamate 5-semialdehyde <=> (S)-1-Pyrroline-5-carboxylate + H2O (R03314). Non-enzymatic.
3. (S)-1-Pyrroline-5-carboxylate <=> L-Proline. L-Proline + NAD+ <=> (S)-1-Pyrroline-5-carboxylate + NADH + H+ (R01248, EC 1.5.1.2). Catalysed by pyrroline-5-carboxylate reductase: MELLADRAFT_71550, MELLADRAFT_73736. Alternatively: L-Proline + NADP+ <=> (S)-1-Pyrroline-5-carboxylate + NADPH + H+ (R01251, EC 1.5.1.2). Catalysed by pyrroline-5-carboxylate reductase: MELLADRAFT_71550, MELLADRAFT_73736.
4. L-Proline <=> (S)-1-Pyrroline-5-carboxylate. L-Proline + Quinone <=> (S)-1-Pyrroline-5-carboxylate + Hydroquinone (R01253, EC 1.5.5.2). Catalysed by proline dehydrogenase: MELLADRAFT_101275.

[C10-C20 isoprenoid biosynthesis, non-plant eukaryotes (module M00367, complete in this genome)]
1. Dimethylallyl diphosphate + Isopentenyl diphosphate <=> Geranyl diphosphate. Dimethylallyl diphosphate + Isopentenyl diphosphate <=> Diphosphate + Geranyl diphosphate (R01658, EC 2.5.1.1). Catalysed by farnesyl diphosphate synthase: MELLADRAFT_41913; geranylgeranyl diphosphate synthase, type III: MELLADRAFT_32660, MELLADRAFT_41117, MELLADRAFT_47465, MELLADRAFT_87140.
2. Geranyl diphosphate + Isopentenyl diphosphate <=> trans,trans-Farnesyl diphosphate. Geranyl diphosphate + Isopentenyl diphosphate <=> Diphosphate + trans,trans-Farnesyl diphosphate (R02003, EC 2.5.1.10). Catalysed by farnesyl diphosphate synthase: MELLADRAFT_41913; geranylgeranyl diphosphate synthase, type III: MELLADRAFT_32660, MELLADRAFT_41117, MELLADRAFT_47465, MELLADRAFT_87140.
3. trans,trans-Farnesyl diphosphate + Isopentenyl diphosphate <=> Geranylgeranyl diphosphate. trans,trans-Farnesyl diphosphate + Isopentenyl diphosphate <=> Diphosphate + Geranylgeranyl diphosphate (R02061, EC 2.5.1.29). Catalysed by geranylgeranyl diphosphate synthase, type III: MELLADRAFT_32660, MELLADRAFT_41117, MELLADRAFT_47465, MELLADRAFT_87140.

[Proline biosynthesis, glutamate => proline (module M00015, complete in this genome)]
1. L-Glutamate <=> L-Glutamyl 5-phosphate. ATP + L-Glutamate <=> ADP + L-Glutamyl 5-phosphate (R00239, EC 2.7.2.11). Catalysed by glutamate 5-kinase: MELLADRAFT_85778.
2. L-Glutamyl 5-phosphate <=> L-Glutamate 5-semialdehyde. L-Glutamate 5-semialdehyde + Orthophosphate + NADP+ <=> L-Glutamyl 5-phosphate + NADPH + H+ (R03313, EC 1.2.1.41). Catalysed by glutamate-5-semialdehyde dehydrogenase: MELLADRAFT_56861.
3. L-Glutamate 5-semialdehyde <=> (S)-1-Pyrroline-5-carboxylate. L-Glutamate 5-semialdehyde <=> (S)-1-Pyrroline-5-carboxylate + H2O (R03314). Non-enzymatic.
4. (S)-1-Pyrroline-5-carboxylate <=> L-Proline. Reaction R01251 (MELLADRAFT_71550, MELLADRAFT_73736), as in step 3 of module M00972.

[Acylglycerol degradation (module M00098, complete in this genome)]
1. Triacylglycerol <=> 1,2-Diacyl-sn-glycerol. Triacylglycerol + H2O <=> 1,2-Diacyl-sn-glycerol + Fatty acid (R02250, EC 3.1.1.3). Catalysed by triacylglycerol lipase: MELLADRAFT_77935, MELLADRAFT_92993; lipase ATG15: MELLADRAFT_89950.
2. 1,2-Diacyl-sn-glycerol <=> 1-Acylglycerol. 1,2-Diacyl-sn-glycerol + H2O <=> 1-Acylglycerol + Fatty acid (R02687, EC 3.1.1.3). Catalysed by triacylglycerol lipase: MELLADRAFT_77935, MELLADRAFT_92993; lipase ATG15: MELLADRAFT_89950.
3. 1-Acylglycerol <=> Glycerol. 1-Acylglycerol + H2O <=> Glycerol + Fatty acid (R01351, EC 3.1.1.23). Catalysed by acylglycerol lipase: MELLADRAFT_76904.

[UDP-Glc biosynthesis, Glc => UDP-Glc (module M00549, complete in this genome)]
1. alpha-D-Glucose <=> alpha-D-Glucose 6-phosphate. Reaction R01786 (MELLADRAFT_46113, MELLADRAFT_46171, MELLADRAFT_78129), as in step 1 of module M00001.
2. alpha-D-Glucose 6-phosphate <=> D-Glucose 1-phosphate. D-Glucose 1-phosphate <=> alpha-D-Glucose 6-phosphate (R00959, EC 5.4.2.2). Catalysed by phosphoglucomutase: MELLADRAFT_47141.
3. D-Glucose 1-phosphate <=> UDP-glucose. UTP + D-Glucose 1-phosphate <=> Diphosphate + UDP-glucose (R00289, EC 2.7.7.9). Catalysed by UTP--glucose-1-phosphate uridylyltransferase: MELLADRAFT_44407.

[Phosphatidylcholine (PC) biosynthesis, PE => PC (module M00091, complete in this genome)]
1. Phosphatidylethanolamine <=> Phosphatidyl-N-methylethanolamine. S-Adenosyl-L-methionine + Phosphatidylethanolamine <=> S-Adenosyl-L-homocysteine + Phosphatidyl-N-methylethanolamine (R02056, EC 2.1.1.17). Catalysed by phosphatidylethanolamine/phosphatidyl-N-methylethanolamine N-methyltransferase: MELLADRAFT_56993; phosphatidylethanolamine N-methyltransferase: MELLADRAFT_49631.
2. Phosphatidyl-N-methylethanolamine <=> Phosphatidyl-N-dimethylethanolamine. S-Adenosyl-L-methionine + Phosphatidyl-N-methylethanolamine <=> S-Adenosyl-L-homocysteine + Phosphatidyl-N-dimethylethanolamine (R03424, EC 2.1.1.71). Catalysed by phosphatidylethanolamine/phosphatidyl-N-methylethanolamine N-methyltransferase: MELLADRAFT_56993.
3. Phosphatidyl-N-dimethylethanolamine <=> Phosphatidylcholine. S-Adenosyl-L-methionine + Phosphatidyl-N-dimethylethanolamine <=> S-Adenosyl-L-homocysteine + Phosphatidylcholine (R01320, EC 2.1.1.71). Catalysed by phosphatidylethanolamine/phosphatidyl-N-methylethanolamine N-methyltransferase: MELLADRAFT_56993.

[Phosphatidylethanolamine (PE) biosynthesis, PA => PS => PE (module M00093, complete in this genome)]
1. Phosphatidate <=> CDP-diacylglycerol. CTP + Phosphatidate <=> Diphosphate + CDP-diacylglycerol (R01799, EC 2.7.7.41). Catalysed by phosphatidate cytidylyltransferase: MELLADRAFT_43988.
2. CDP-diacylglycerol <=> Phosphatidylserine. CDP-diacylglycerol + L-Serine <=> CMP + Phosphatidylserine (R01800, EC 2.7.8.8). Catalysed by CDP-diacylglycerol---serine O-phosphatidyltransferase: MELLADRAFT_72122.
3. Phosphatidylserine <=> Phosphatidylethanolamine. Phosphatidylserine <=> Phosphatidylethanolamine + CO2 (R02055, EC 4.1.1.65). Catalysed by phosphatidylserine decarboxylase: MELLADRAFT_32463, MELLADRAFT_46768.

[Arginine biosynthesis, ornithine => arginine (module M00844, complete in this genome)]
1. Carbamoyl phosphate + L-Ornithine <=> L-Citrulline. Carbamoyl phosphate + L-Ornithine <=> Orthophosphate + L-Citrulline (R01398, EC 2.1.3.3). Catalysed by ornithine carbamoyltransferase: MELLADRAFT_33703.
2. L-Citrulline + L-Aspartate <=> N-(L-Arginino)succinate. ATP + L-Citrulline + L-Aspartate <=> AMP + Diphosphate + N-(L-Arginino)succinate (R01954, EC 6.3.4.5). Catalysed by argininosuccinate synthase: MELLADRAFT_45152.
3. N-(L-Arginino)succinate <=> L-Arginine + Fumarate. N-(L-Arginino)succinate <=> Fumarate + L-Arginine (R01086, EC 4.3.2.1). Catalysed by argininosuccinate lyase: MELLADRAFT_117388.

[Glycogen biosynthesis, glucose-1P => glycogen/starch (module M00854, complete in this genome)]
1. D-Glucose 1-phosphate <=> UDP-glucose. Reaction R00289 (MELLADRAFT_44407), as in step 3 of module M00549.
2. UDP-glucose <=> Amylose. UDP-glucose + Amylose <=> UDP + Amylose (R00292, EC 2.4.1.11). Catalysed by glycogen synthase: MELLADRAFT_50486; glycogenin: MELLADRAFT_77159, MlpGLGEN (MELLADRAFT_90194).
3. From the substrate of step 1: D-Glucose 1-phosphate <=> ADP-glucose. Reaction R00948. No gene is listed for this step.
4. ADP-glucose <=> Amylose. Reaction R02421. No gene is listed for this step.
5. Amylose <=> Starch (R02110, EC 2.4.1.18). Catalysed by 1,4-alpha-glucan branching enzyme: MELLADRAFT_44211.

[GDP-Man biosynthesis, Man => GDP-Man (module M01015, complete in this genome)]
1. D-Mannose <=> D-Mannose 6-phosphate. ATP + D-Mannose <=> ADP + D-Mannose 6-phosphate (R01326, EC 2.7.1.1). Catalysed by hexokinase: MELLADRAFT_46113, MELLADRAFT_46171, MELLADRAFT_78129.
2. D-Mannose 6-phosphate <=> D-Mannose 1-phosphate (R01818, EC 5.4.2.8). Catalysed by phosphomannomutase: MELLADRAFT_105097.
3. D-Mannose 1-phosphate <=> GDP-mannose. GTP + D-Mannose 1-phosphate <=> Diphosphate + GDP-mannose (R00885, EC 2.7.7.13). Catalysed by mannose-1-phosphate guanylyltransferase: MELLADRAFT_112114, MELLADRAFT_33353, MELLADRAFT_45596, MELLADRAFT_73277.

[Polyamine biosynthesis, arginine => ornithine => putrescine (module M00134, complete in this genome)]
1. L-Arginine <=> L-Ornithine. L-Arginine + H2O <=> L-Ornithine + Urea (R00551, EC 3.5.3.1). Catalysed by arginase: MELLADRAFT_50202.
2. L-Ornithine <=> Putrescine. L-Ornithine <=> Putrescine + CO2 (R00670, EC 4.1.1.17). Catalysed by ornithine decarboxylase: MELLADRAFT_71643.

[Sphingosine degradation (module M00100, complete in this genome)]
1. Sphingosine <=> Sphingosine 1-phosphate. Sphingosine + ATP <=> Sphingosine 1-phosphate + ADP (R01926, EC 2.7.1.91). Catalysed by sphingosine kinase: MELLADRAFT_25264.
2. Sphingosine 1-phosphate <=> Ethanolamine phosphate. Sphingosine 1-phosphate <=> Ethanolamine phosphate + Hexadecenal (R06516, EC 4.1.2.27). Catalysed by sphinganine-1-phosphate aldolase: MELLADRAFT_51096.

[Lipoic acid biosynthesis, eukaryotes, octanoyl-ACP => dihydrolipoyl-H (module M00882, complete in this genome)]
1. Octanoyl-[acp] <=> [Glycine cleavage system H]-N6-octanoyl-L-lysine. Octanoyl-[acp] + Glycine cleavage system H <=> [Glycine cleavage system H]-N6-octanoyl-L-lysine + Acyl-carrier protein (R12428, EC 2.3.1.181). Catalysed by lipoyl(octanoyl) transferase 2: MELLADRAFT_109757.
2. [Glycine cleavage system H]-N6-octanoyl-L-lysine <=> Dihydrolipoylprotein. [Glycine cleavage system H]-N6-octanoyl-L-lysine + [Fe-S] cluster scaffold protein carrying a [4Fe-4S]2+ cluster + 2 S-Adenosyl-L-methionine + 2 Reduced [2Fe-2S] ferredoxin + 8 H+ <=> Dihydrolipoylprotein + [Fe-S] cluster scaffold protein + 2 Hydrogen sulfide + 4 Fe2+ + 2 L-Methionine + 2 5'-Deoxyadenosine + 2 Oxidized [2Fe-2S] ferredoxin (R12424, EC 2.8.1.8). Catalysed by lipoyl synthase: MELLADRAFT_72050.

[GDP-L-Fuc biosynthesis, GDP-Man => GDP-L-Fuc (module M01016, complete in this genome)]
1. GDP-mannose <=> GDP-4-dehydro-6-deoxy-D-mannose. GDP-mannose <=> GDP-4-dehydro-6-deoxy-D-mannose + H2O (R00888, EC 4.2.1.47). Catalysed by GDPmannose 4,6-dehydratase: MELLADRAFT_43686.
2. GDP-4-dehydro-6-deoxy-D-mannose <=> GDP-L-fucose. GDP-L-fucose + NADP+ <=> GDP-4-dehydro-6-deoxy-D-mannose + NADPH + H+ (R05692, EC 1.1.1.271). Catalysed by GDP-L-fucose synthase: MELLADRAFT_96152.

[Ergocalciferol biosynthesis, FPP => ergosterol/ergocalciferol (module M00102, partly present)]
1. trans,trans-Farnesyl diphosphate <=> Presqualene diphosphate. 2 trans,trans-Farnesyl diphosphate <=> Diphosphate + Presqualene diphosphate (R00702, EC 2.5.1.21). Catalysed by farnesyl-diphosphate farnesyltransferase: MELLADRAFT_50370.
2. Presqualene diphosphate <=> Squalene. Presqualene diphosphate + NADPH + H+ <=> Diphosphate + Squalene + NADP+ (R02872, EC 2.5.1.21). Catalysed by farnesyl-diphosphate farnesyltransferase: MELLADRAFT_50370.
3. Squalene <=> (S)-2,3-Epoxysqualene. Squalene + Oxygen + [Reduced NADPH---hemoprotein reductase] <=> (S)-2,3-Epoxysqualene + [Oxidized NADPH---hemoprotein reductase] + H2O (R02874, EC 1.14.14.17). Catalysed by squalene monooxygenase: MELLADRAFT_47732.
4. (S)-2,3-Epoxysqualene <=> Lanosterol. Reaction R03199. No gene is listed for this step.
5. Lanosterol <=> 4,4-Dimethyl-5alpha-cholesta-8,14,24-trien-3beta-ol. Lanosterol + 3 [Reduced NADPH---hemoprotein reductase] + 3 Oxygen <=> 4,4-Dimethyl-5alpha-cholesta-8,14,24-trien-3beta-ol + Formate + 3 [Oxidized NADPH---hemoprotein reductase] + 4 H2O (R05640, EC 1.14.14.154). Catalysed by sterol 14alpha-demethylase: MELLADRAFT_46108.
6. 4,4-Dimethyl-5alpha-cholesta-8,14,24-trien-3beta-ol <=> 14-Demethyllanosterol. 14-Demethyllanosterol + NADP+ <=> 4,4-Dimethyl-5alpha-cholesta-8,14,24-trien-3beta-ol + NADPH + H+ (R05639, EC 1.3.1.70). Catalysed by Delta14-sterol reductase: MELLADRAFT_114812.
7. 14-Demethyllanosterol <=> 4alpha-Methylzymosterol-4-carboxylate. 14-Demethyllanosterol + 6 Ferrocytochrome b5 + 3 Oxygen + 6 H+ <=> 4alpha-Methylzymosterol-4-carboxylate + 6 Ferricytochrome b5 + 4 H2O (R07509, EC 1.14.18.9). Catalysed by methylsterol monooxygenase: MELLADRAFT_45277.
8. 4alpha-Methylzymosterol-4-carboxylate <=> 3-Keto-4-methylzymosterol. 4alpha-Methylzymosterol-4-carboxylate + NADP+ <=> 3-Keto-4-methylzymosterol + NADPH + H+ + CO2 (R07494, EC 1.1.1.170). Catalysed by sterol-4alpha-carboxylate 3-dehydrogenase (decarboxylating): MELLADRAFT_36679.
